AGORA2 Escherichia coli O104 H4 str 11 4632 C3: Glycine, serine, alanine, and threonine metabolism
Organism: Escherichia coli O104 H4 str 11 4632 C3
23 reactions and 44 genes.

1. Aminoacetone:Oxygen Oxidoreductase (Deaminating) (Flavin-Containing) (AACTOOR), EC 1.4.3.21, 1.4.3.4, 1.4.3.6
   ammonioacetone + H2O + O2 -> Hydrogen peroxide + methylglyoxal + Ammonium  (cytosol)
   Genes: EUMG_RS01630
   Rhea 28189; KEGG R02529; MetaNetX MNXR95149

2. O3-Acetyl-L-serine acetate-lyase (adding 3,4-dihydroxypyridin-1-yl) (ALSAR)
   3,4-Dihydroxypyridine + O-Acetyl-L-serine <-> 3-(3,4-Dihydroxypyridin-1-yl)-L-alanine + Acetate + 2 H+  (cytosol)
   Genes: WP_001034031.1 or EUMG_RS21935

3. aspartate kinase, irreversible (ASPKi)
   L-aspartate + ATP -> 4-Phospho-L-aspartate + ADP  (cytosol)
   Genes: 1068619.3.2775.peg or 1068619.3.2855.peg or 1068619.3.3307.peg

4. aspartate-semialdehyde dehydrogenase (ASAD), EC 1.2.1.11
   L-Aspartate 4-semialdehyde + NADP+ + phosphate <-> 4-Phospho-L-aspartate + H+ + NADPH  (cytosol)
   Genes: 1068619.3.2155_2.peg or 1068619.3.913_2.peg
   MetaNetX MNXR832

5. choline dehydrogenase (CHOLD), EC 1.1.1.-, 1.1.1.1
   Choline + NAD+ -> betaine aldehyde + H+ + NADH  (cytosol)
   Genes: EUMG_RS07770 or (EUMG_RS10000 or EUMG_RS13840 or EUMG_RS01215 or EUMG_RS28730 or EUMG_RS07680 or EUMG_RS02495 or WP_000061766.1 or WP_001386983.1 or EUMG_RS12110 or WP_000737352.1)
   Rhea 33054; KEGG R08557; MetaNetX MNXR96697

6. betaine-aldehyde dehydrogenase (BETALDHx), EC 1.2.1.8
   betaine aldehyde + H2O + NAD+ -> glycine betaine + 2 H+ + NADH  (cytosol)
   Genes: EUMG_RS07765
   Rhea 15308; KEGG R02565; MetaNetX MNXR96237

7. betaine-aldehyde dehydrogenase (BETALDHy), EC 1.2.1.8
   betaine aldehyde + H2O + NADP+ -> glycine betaine + 2 H+ + NADPH  (cytosol)
   Genes: EUMG_RS07765
   Rhea 30070; KEGG R02566; MetaNetX MNXR96238

8. homoserine dehydrogenase (NADH) (HSDx), EC 1.1.1.3
   L-homoserine + NAD+ <-> L-Aspartate 4-semialdehyde + H+ + NADH  (cytosol)
   Genes: 1068619.3.2775_1.peg or 1068619.3.3307_1.peg
   MetaNetX MNXR3044

9. homoserine dehydrogenase (NADPH) (HSDy), EC 1.1.1.3
   L-homoserine + NADP+ <-> L-Aspartate 4-semialdehyde + H+ + NADPH  (cytosol)
   Genes: 1068619.3.2775.peg or 1068619.3.3307.peg
   MetaNetX MNXR3045

10. homoserine kinase (HSK), EC 2.7.1.39
   ATP + L-homoserine -> ADP + H+ + O-phosphonato-L-homoserine(2-)  (cytosol)
   Genes: 1068619.3.3308_6.peg
   Rhea 13988; KEGG R01771; MetaNetX MNXR100737

11. Threonine Synthase (THRS), EC 4.2.3.1
   H2O + O-phosphonato-L-homoserine(2-) -> phosphate + L-threonine  (cytosol)
   Genes: 1068619.3.3309.peg
   KEGG R01466; MetaNetX MNXR104846

12. Threonine aldolase (THRAi)
   L-threonine -> Acetaldehyde + Glycine  (cytosol)
   Genes: 1068619.3.4241.peg

13. glycine-cleavage complex (GCCa), EC 1.4.4.2
   Glycine + H+ + Lipoylprotein -> S-Aminomethyldihydrolipoylprotein + CO2  (cytosol)
   Genes: EUMG_RS17725
   MetaNetX MNXR55549

14. glycine cleavage complex (GCCb), EC 2.1.2.10
   S-Aminomethyldihydrolipoylprotein + 5,6,7,8-Tetrahydrofolate -> Dihydrolipolprotein + 5,10-Methylenetetrahydrofolate + Ammonium  (cytosol)
   Genes: (EUMG_RS17715 and EUMG_RS17720) or (WP_000173474.1 or EUMG_RS19660 or WP_001028614.1)
   MetaNetX MNXR82977

15. glycine-cleavage complex (GCCc), EC 1.8.1.4
   Dihydrolipolprotein + NAD+ -> H+ + Lipoylprotein + NADH  (cytosol)
   Genes: EUMG_RS08810 or (EUMG_RS17720 and EUMG_RS17725) or unknown genes and EUMG_RS17720)
   MetaNetX MNXR2572

16. Glycine Hydroxymethyltransferase, Reversible (GHMT2r), EC 2.1.2.1
   L-serine + 5,6,7,8-Tetrahydrofolate <-> Glycine + H2O + 5,10-Methylenetetrahydrofolate  (cytosol)
   Genes: 1068619.3.1167.peg
   Rhea 15484; KEGG R00945; MetaNetX MNXR100142

17. glycine C-acetyltransferase (GLYAT), EC 2.3.1.29
   Acetyl-CoA + Glycine <-> L-2-amino-3-oxobutanoic acid + CoA  (cytosol)
   Genes: 1068619.3.1712_5.peg or 1068619.3.2388_4.peg
   MetaNetX MNXR69171

18. L-threonine dehydrogenase (THRD), EC 1.1.1.103
   NAD+ + L-threonine -> L-2-amino-3-oxobutanoic acid + H+ + NADH  (cytosol)
   Genes: 1068619.3.2387.peg
   MetaNetX MNXR69968

19. L-Threonine Deaminase (THRD_L), EC 4.3.1.19
   L-threonine -> 2-Oxobutanoate + Ammonium  (cytosol)
   Genes: 1068619.3.1850_2.peg or 1068619.3.2599_3.peg
   KEGG R00996; MetaNetX MNXR104714

20. O-carbamoyl-L-serine ammonia-lyase (decarboxylating; pyruvate-forming) (OCSERAL)
   H2O + H+ + O-Carbamoyl-L-serine <-> CO2 + 2 Ammonium + Pyruvate  (cytosol)
   Genes: WP_000626410.1

21. Phosphoserine Transaminase (PSERT), EC 2.6.1.52
   3-phosphonatooxypyruvate(3-) + L-glutamate -> 2-Oxoglutarate + O-Phospho-L-serine  (cytosol)
   Genes: 1068619.3.4279_2.peg
   Rhea 14332; KEGG R04173; MetaNetX MNXR103225

22. Phosphoserine Phosphatase (L-Serine) (PSP_L), EC 3.1.3.3
   H2O + O-Phospho-L-serine -> phosphate + L-serine  (cytosol)
   Genes: 1068619.3.1177_6.peg or 1068619.3.3290_4.peg
   Rhea 21211; KEGG R00582; MetaNetX MNXR103260

23. d_Serine deaminase (SERD_D), EC 4.3.1.18
   D-serine -> Ammonium + Pyruvate  (cytosol)
   Genes: WP_000426433.1 or EUMG_RS20290
   MetaNetX MNXR84189

Genes: EUMG_RS01630, WP_001034031.1, EUMG_RS21935, 1068619.3.2155_2.peg, 1068619.3.913_2.peg, 1068619.3.2775.peg, 1068619.3.2855.peg, 1068619.3.3307.peg, EUMG_RS07765, EUMG_RS07770, EUMG_RS10000, EUMG_RS13840, EUMG_RS01215, EUMG_RS28730, EUMG_RS07680, EUMG_RS02495, WP_000061766.1, WP_001386983.1, EUMG_RS12110, WP_000737352.1, EUMG_RS17725, EUMG_RS17715, EUMG_RS17720, WP_000173474.1, EUMG_RS19660, WP_001028614.1, EUMG_RS08810, 1068619.3.1167.peg, 1068619.3.1712_5.peg, 1068619.3.2388_4.peg, 1068619.3.2775_1.peg, 1068619.3.3307_1.peg, 1068619.3.3308_6.peg, WP_000626410.1, 1068619.3.4279_2.peg, 1068619.3.1177_6.peg, 1068619.3.3290_4.peg, WP_000426433.1, EUMG_RS20290, 1068619.3.4241.peg, 1068619.3.2387.peg, 1068619.3.1850_2.peg, 1068619.3.2599_3.peg, 1068619.3.3309.peg